One subsystem of Clostridium_innocuum_HFG2 (aitorres2/Analysis-of-Metabolic-Interactions-in-a-Synthetic-Consortium-Including-Butyrogenic-Gut-Microbes), a genome-scale metabolic model of [Clostridium] innocuum: 20 reactions and 2 genes.

reaction | equation | compartment | EC | gene rule | PMID
Ethanol:NAD+ oxidoreductase | NAD + Ethanol <-> H+ + NADH + Acetaldehyde | cytosol | 1.1.1.1 | contig_46_54014_52830 | -
acetaldehyde:NAD+ oxidoreductase (CoA-acetylating) | NAD + CoA + Acetaldehyde <-> H+ + NADH + Acetyl-CoA | cytosol | 1.2.1.10 | - | -
pyruvate ferredoxin oxidoreductase | H+ + CO2 + Acetyl-CoA + 2 Reducedferredoxin <-> Pyruvate + CoA + 2 Oxidizedferredoxin | cytosol | 1.2.7.1 | contig_9_193932_190459 | -
Glycerol:NAD+ oxidoreductase | NAD + Glycerol <-> H+ + NADH + D-Glyceraldehyde | cytosol | 1.1.1.1 | contig_46_54014_52830 | -
butanal:NAD+ oxidoreductase (CoA-acylating) | NAD + CoA + Butanal <-> H+ + NADH + Butyryl-CoA | cytosol | 1.2.1.10 | - | -
Retinol:NAD+ oxidoreductase | NAD + Retinol <-> H+ + NADH + Retinal | cytosol | 1.1.1.1 | contig_46_54014_52830 | -
Propane-1,3-diol:NAD+ 1-oxidoreductase | H+ + NADH + Propanal <-> NAD + Optal | cytosol | 1.1.1.1 | contig_46_54014_52830 | -
Phenylethylalcohol:NAD+ oxidoreductase | NAD + 2-phenylethanol <-> H+ + NADH + alpha-Tolualdehyde | cytosol | 1.1.1.1 | contig_46_54014_52830 | -
4-Hydroxyphenylethanol:NAD+ oxidoreductase | NAD + Tyrosol <-> H+ + NADH + 4-Hydroxyphenylacetaldehyde | cytosol | 1.1.1.1 | contig_46_54014_52830 | -
rxn03282 | NAD + 5beta-Cholestane-3alpha,7alpha,26-triol <-> H+ + NADH + 3alpha,7alpha-Dihydroxy-5beta-cholestan-26-al | cytosol | 1.1.1.1 | contig_46_54014_52830 | -
3,4-Dihydroxyphenylethyleneglycol:NAD+ oxidoreductase | NAD + 3,4-Dihydroxyphenylethyleneglycol <-> H+ + NADH + 3,4-Dihydroxymandelaldehyde | cytosol | 1.1.1.1 | contig_46_54014_52830 | -
3-Methylbutanol:NAD(P) oxidoreductase | NAD + Isoamyl alcohol <-> H+ + NADH + 3-Methylbutanal | cytosol | 1.1.1.1 | contig_46_54014_52830 | -
1-hydroxymethylnaphthalene:NAD+ oxidoreductase | NAD + 1-Naphthalenemethanol <-> H+ + NADH + 1-Naphthaldehyde | cytosol | 1.1.1.1 | contig_46_54014_52830 | -
(2-naphthyl)methanol:NAD+ oxidoreductase | NAD + (2-Naphthyl)methanol <-> H+ + NADH + 2-Naphthaldehyde | cytosol | 1.1.1.1 | contig_46_54014_52830 | -
Trichloroethanol:NAD+ oxidoreductase | H+ + NADH + Chloral hydrate -> H2O + NAD + Trichloroethanol | cytosol | 1.1.1.1 | contig_46_54014_52830 | -
alcophosphamide:NAD+ oxidoreductase | H+ + NADH + Aldophosphamide <-> NAD + Alcophosphamide | cytosol | 1.1.1.1 | contig_46_54014_52830 | -
2-phenyl-1,3-propanediol monocarbamate:NAD+ oxidoreductase | NAD + 2-Phenyl-1,3-propanediol monocarbamate <-> H+ + NADH + 3-Carbamoyl-2-phenylpropionaldehyde | cytosol | 1.1.1.1 | contig_46_54014_52830 | -
4-hydroxy-5-phenyltetrahydro-1,3-oxazin-2-one:NAD+ oxidoreductase | NAD + 4-Hydroxy-5-phenyltetrahydro-1,3-oxazin-2-one <-> H+ + NADH + 5-Phenyl-1,3-oxazinane-2,4-dione | cytosol | 1.1.1.1 | contig_46_54014_52830 | -
trans-3-Chloro-2-propene-1-ol:NAD+ oxidoreductase | NAD + trans-3-Chloro-2-propene-1-ol <-> H+ + NADH + 3-Chloroallyl aldehyde | cytosol | 1.1.1.1 | contig_46_54014_52830 | -
cis-3-Chloro-2-propene-1-ol:NAD+ oxidoreductase | NAD + cis-3-Chloro-2-propene-1-ol <-> H+ + NADH + cis-3-Chloroallyl aldehyde | cytosol | 1.1.1.1 | contig_46_54014_52830 | -

Subsystem: pyruvate fermentation to ethanol III